Pathway: Novobiocin biosynthesis - Listeria monocytogenes 08-5578 (serotype 1/2a)
KEGG pathway lmn00401
Organism: Listeria monocytogenes 08-5578 (serotype 1/2a) (Prokaryotes > Bacteria > Bacilli > Listeria)
The steps and any description are KEGG's general ones. This genome's genes are matched to them by orthology.
Class: Metabolism > Biosynthesis of other secondary metabolites

Reactions:
L-Tyrosine <=> 3-(4-Hydroxyphenyl)pyruvate. L-Tyrosine + 2-Oxoglutarate <=> 3-(4-Hydroxyphenyl)pyruvate + L-Glutamate (R00734, EC 2.6.1.1, 2.6.1.9). Catalysed by aspartate aminotransferase: aspB (LM5578_2098); histidinol-phosphate aminotransferase: hisC (LM5578_2126).
Prephenate => 3-(4-Hydroxyphenyl)pyruvate. Prephenate + NAD+ <=> 3-(4-Hydroxyphenyl)pyruvate + CO2 + NADH + H+ (R01728, EC 1.3.1.12). Catalysed by prephenate dehydrogenase: tyrA (LM5578_2125).

Compounds on the reference map, across all species:
L-Tyrosine; L-Proline; Prephenate; 3-(4-Hydroxyphenyl)pyruvate; Coumermycin A1; Novobiocin; Clorobiocin; 3-Dimethylallyl-4-hydroxyphenylpyruvate; 3-Dimethylallyl-4-hydroxymandelic acid; 3-Dimethylallyl-4-hydroxybenzoate; 3-Dimethylallyl-4-hydroxybenzaldehyde; 3-Dimethylallyl-beta-hydroxy-L-tyrosyl-[pcp]; L-Tyrosyl-[pcp]; beta-Hydroxy-L-tyrosyl-[pcp]; beta-Keto-L-tyrosyl-[pcp]; 2-Hydroxy-beta-keto-L-tyrosyl-[pcp]; 3-Amino-4,7-dihydroxycoumarin; 3-Amino-4,7-dihydroxy-8-chlorocoumarin; L-Prolyl-[pcp]; Chlorobiocic acid; Novclobiocin 105; Novclobiocin 104; Novobiocic acid; Demethyldecarbamoylnovobiocin; Decarbamoylnovobiocin; 3-Methylpyrrole-2,4-dicarboxylic acid; Coumermic acid; Coumermycin D; dTDP-5-dimethyl-L-lyxose; Pyrrole-2-carbonyl-[pcp]; 8-Demethylnovobiocic acid; 5-[[(4,7-Dihydroxy-2-oxo-2H-1-benzopyran-3-yl)amino]carbonyl]-4-methyl-1H-pyrrole-3-carboxylate

Related pathways:
Arginine and proline metabolism; Phenylalanine, tyrosine and tryptophan biosynthesis; Polyketide sugar unit biosynthesis
